# 2-Oxocarboxylic acid metabolism - Celeribacter indicus
KEGG pathway cid01210
Organism: Celeribacter indicus (Prokaryotes > Bacteria > Alphaproteobacteria > Celeribacter)
Derived from the reference map by orthology, which does not show that the pathway is active here.
Class: Pathway map

Valine/isoleucine biosynthesis, pyruvate => valine / 2-oxobutanoate => isoleucine (module M00019, complete in this genome)
1. Pyruvate => (S)-2-Acetolactate. (S)-2-Acetolactate + CO2 <=> 2 Pyruvate (R00226, EC 2.2.1.6). Catalysed by acetolactate synthase I/II/III large subunit: P73_2062, P73_2067, P73_2953, P73_3742; acetolactate synthase I/III small subunit: ilvH (P73_2955).
2. (S)-2-Acetolactate <=> 3-Hydroxy-3-methyl-2-oxobutanoic acid (R05071, EC 1.1.1.86). Catalysed by ketol-acid reductoisomerase: P73_3470.
3. 3-Hydroxy-3-methyl-2-oxobutanoic acid => (R)-2,3-Dihydroxy-3-methylbutanoate. (R)-2,3-Dihydroxy-3-methylbutanoate + NADP+ <=> 3-Hydroxy-3-methyl-2-oxobutanoic acid + NADPH + H+ (R04440, EC 1.1.1.86). Catalysed by ketol-acid reductoisomerase: P73_3470.
  Alternative to steps 2-3: (S)-2-Acetolactate => (R)-2,3-Dihydroxy-3-methylbutanoate. (R)-2,3-Dihydroxy-3-methylbutanoate + NADP+ <=> (S)-2-Acetolactate + NADPH + H+ (R04439, EC 1.1.1.86). Catalysed by ketol-acid reductoisomerase: P73_3470.
4. (R)-2,3-Dihydroxy-3-methylbutanoate => 3-Methyl-2-oxobutanoic acid. (R)-2,3-Dihydroxy-3-methylbutanoate <=> 3-Methyl-2-oxobutanoic acid + H2O (R04441, EC 4.2.1.9). Catalysed by dihydroxy-acid dehydratase: P73_0371.
5. 3-Methyl-2-oxobutanoic acid <=> L-Valine. L-Valine + 2-Oxoglutarate <=> 3-Methyl-2-oxobutanoic acid + L-Glutamate (R01214, EC 2.6.1.42). Catalysed by branched-chain amino acid aminotransferase: P73_0296.
6. New starting compound: 2-Oxobutanoate => (S)-2-Aceto-2-hydroxybutanoate. Pyruvate + 2-Oxobutanoate <=> (S)-2-Aceto-2-hydroxybutanoate + CO2 (R08648, EC 2.2.1.6). Catalysed by acetolactate synthase I/II/III large subunit: P73_2062, P73_2067, P73_2953, P73_3742; acetolactate synthase I/III small subunit: ilvH.
7. (S)-2-Aceto-2-hydroxybutanoate <=> (R)-3-Hydroxy-3-methyl-2-oxopentanoate (R05069, EC 1.1.1.86). Catalysed by ketol-acid reductoisomerase: P73_3470.
8. (R)-3-Hydroxy-3-methyl-2-oxopentanoate => (R)-2,3-Dihydroxy-3-methylpentanoate. (R)-2,3-Dihydroxy-3-methylpentanoate + NADP+ <=> (R)-3-Hydroxy-3-methyl-2-oxopentanoate + NADPH + H+ (R05068, EC 1.1.1.86). Catalysed by ketol-acid reductoisomerase: P73_3470.
9. (R)-2,3-Dihydroxy-3-methylpentanoate => (S)-3-Methyl-2-oxopentanoic acid. (R)-2,3-Dihydroxy-3-methylpentanoate <=> (S)-3-Methyl-2-oxopentanoic acid + H2O (R05070, EC 4.2.1.9). Catalysed by dihydroxy-acid dehydratase: P73_0371.
10. (S)-3-Methyl-2-oxopentanoic acid <=> L-Isoleucine. L-Isoleucine + 2-Oxoglutarate <=> (S)-3-Methyl-2-oxopentanoic acid + L-Glutamate (R02199, EC 2.6.1.42). Catalysed by branched-chain amino acid aminotransferase: P73_0296.

Citrate cycle, first carbon oxidation, oxaloacetate => 2-oxoglutarate (module M00010, complete in this genome)
1. Oxaloacetate + Acetyl-CoA => Citrate. Citrate + CoA <=> Acetyl-CoA + H2O + Oxaloacetate (R00351, EC 2.3.3.1). Catalysed by citrate synthase: P73_1585.
2. Citrate => Isocitrate. Citrate <=> cis-Aconitate + H2O (R01325, EC 4.2.1.3). Catalysed by aconitate hydratase: P73_1633. Then: Isocitrate <=> cis-Aconitate + H2O (R01900, EC 4.2.1.3). Catalysed by aconitate hydratase: P73_1633. Alternatively: Citrate <=> Isocitrate (R01324, EC 4.2.1.3). Catalysed by aconitate hydratase: P73_1633.
3. Isocitrate => 2-Oxoglutarate. Isocitrate + NADP+ <=> Oxalosuccinate + NADPH + H+ (R01899, EC 1.1.1.42). Catalysed by isocitrate dehydrogenase: P73_1481, P73_2209. Then: Oxalosuccinate <=> 2-Oxoglutarate + CO2 (R00268, EC 1.1.1.42). Catalysed by isocitrate dehydrogenase: P73_1481, P73_2209. Alternatively: Isocitrate + NADP+ <=> 2-Oxoglutarate + CO2 + NADPH + H+ (R00267, EC 1.1.1.42). Catalysed by isocitrate dehydrogenase: P73_1481, P73_2209.

Ornithine biosynthesis, glutamate => ornithine (module M00028, complete in this genome)
1. L-Glutamate => N-Acetyl-L-glutamate. Acetyl-CoA + L-Glutamate <=> CoA + N-Acetyl-L-glutamate (R00259, EC 2.3.1.1). Catalysed by glutamate N-acetyltransferase / amino-acid N-acetyltransferase: argJ (P73_0262).
2. N-Acetyl-L-glutamate => N-Acetyl-L-glutamate 5-phosphate. ATP + N-Acetyl-L-glutamate <=> ADP + N-Acetyl-L-glutamate 5-phosphate (R02649, EC 2.7.2.8). Catalysed by acetylglutamate kinase: P73_0691.
3. N-Acetyl-L-glutamate 5-phosphate => N-Acetyl-L-glutamate 5-semialdehyde. N-Acetyl-L-glutamate 5-semialdehyde + Orthophosphate + NADP+ <=> N-Acetyl-L-glutamate 5-phosphate + NADPH + H+ (R03443, EC 1.2.1.38). Catalysed by N-acetyl-gamma-glutamyl-phosphate reductase: argC (P73_1577).
4. N-Acetyl-L-glutamate 5-semialdehyde => N-Acetylornithine. N-Acetylornithine + 2-Oxoglutarate <=> N-Acetyl-L-glutamate 5-semialdehyde + L-Glutamate (R02283, EC 2.6.1.11). Catalysed by acetylornithine/N-succinyldiaminopimelate aminotransferase: argD (P73_0857).
5. N-Acetylornithine => L-Ornithine. N-Acetylornithine + H2O <=> Acetate + L-Ornithine (R00669, EC 3.5.1.16). Catalysed by acetylornithine deacetylase: P73_1148. Alternatively: N-Acetylornithine + L-Glutamate <=> L-Ornithine + N-Acetyl-L-glutamate (R02282, EC 2.3.1.35). Catalysed by glutamate N-acetyltransferase / amino-acid N-acetyltransferase: argJ.

Leucine biosynthesis, 2-oxoisovalerate => 2-oxoisocaproate (module M00432, complete in this genome)
1. 3-Methyl-2-oxobutanoic acid + Acetyl-CoA => alpha-Isopropylmalate. alpha-Isopropylmalate + CoA <=> Acetyl-CoA + 3-Methyl-2-oxobutanoic acid + H2O (R01213, EC 2.3.3.13). Catalysed by 2-isopropylmalate synthase: P73_2493, P73_3694.
2. alpha-Isopropylmalate => (2R,3S)-3-Isopropylmalate. alpha-Isopropylmalate <=> 2-Isopropylmaleate + H2O (R03968, EC 4.2.1.33). Catalysed by 3-isopropylmalate/(R)-2-methylmalate dehydratase large subunit: P73_0062; 3-isopropylmalate/(R)-2-methylmalate dehydratase small subunit: leuD (P73_0063). Then: (2R,3S)-3-Isopropylmalate <=> 2-Isopropylmaleate + H2O (R04001, EC 4.2.1.33). Catalysed by 3-isopropylmalate/(R)-2-methylmalate dehydratase large subunit: P73_0062; 3-isopropylmalate/(R)-2-methylmalate dehydratase small subunit: leuD.
3. (2R,3S)-3-Isopropylmalate => 4-Methyl-2-oxopentanoate. (2R,3S)-3-Isopropylmalate + NAD+ <=> (2S)-2-Isopropyl-3-oxosuccinate + NADH + H+ (R04426, EC 1.1.1.85). Catalysed by 3-isopropylmalate dehydrogenase: P73_0070. Then: 4-Methyl-2-oxopentanoate + CO2 <=> (2S)-2-Isopropyl-3-oxosuccinate (R01652). Non-enzymatic.

Ectoine biosynthesis, aspartate => ectoine (module M00033, complete in this genome)
1. L-Aspartate => 4-Phospho-L-aspartate. ATP + L-Aspartate <=> ADP + 4-Phospho-L-aspartate (R00480, EC 2.7.2.4). Catalysed by aspartate kinase: P73_0361, P73_1249.
2. 4-Phospho-L-aspartate => L-Aspartate 4-semialdehyde. L-Aspartate 4-semialdehyde + Orthophosphate + NADP+ <=> 4-Phospho-L-aspartate + NADPH + H+ (R02291, EC 1.2.1.11). Catalysed by aspartate-semialdehyde dehydrogenase: P73_0518.
3. L-Aspartate 4-semialdehyde => L-2,4-Diaminobutanoate. L-Glutamate + L-Aspartate 4-semialdehyde <=> 2-Oxoglutarate + L-2,4-Diaminobutanoate (R06977, EC 2.6.1.76). Catalysed by diaminobutyrate-2-oxoglutarate transaminase: P73_0359.
4. L-2,4-Diaminobutanoate => N(gamma)-Acetyldiaminobutyrate. L-2,4-Diaminobutanoate + Acetyl-CoA <=> N(gamma)-Acetyldiaminobutyrate + CoA (R06978, EC 2.3.1.178). Catalysed by L-2,4-diaminobutyric acid acetyltransferase: P73_0358.
5. N(gamma)-Acetyldiaminobutyrate => Ectoine. N(gamma)-Acetyldiaminobutyrate <=> H2O + Ectoine (R06979, EC 4.2.1.108). Catalysed by L-ectoine synthase: ectC (P73_0360).

Isoleucine biosynthesis, pyruvate => 2-oxobutanoate (module M00535, partly present)
1. Pyruvate => (R)-2-Methylmalate. Reaction R07399. No gene is listed for this step.
2. (R)-2-Methylmalate => 2-Methylmaleate. (R)-2-Methylmalate <=> 2-Methylmaleate + H2O (R03896, EC 4.2.1.35). Catalysed by 3-isopropylmalate/(R)-2-methylmalate dehydratase large subunit: P73_0062; 3-isopropylmalate/(R)-2-methylmalate dehydratase small subunit: leuD.
3. 2-Methylmaleate => D-erythro-3-Methylmalate. 2-Methylmaleate + H2O <=> D-erythro-3-Methylmalate (R03898, EC 4.2.1.35). Catalysed by 3-isopropylmalate/(R)-2-methylmalate dehydratase large subunit: P73_0062; 3-isopropylmalate/(R)-2-methylmalate dehydratase small subunit: leuD.
4. D-erythro-3-Methylmalate => 2-Oxobutanoate. 2-Oxobutanoate + CO2 + NADH + H+ <=> D-erythro-3-Methylmalate + NAD+ (R00994, EC 1.1.1.85). Catalysed by 3-isopropylmalate dehydrogenase: P73_0070.

Further reactions
  Links 2-Oxoglutarate + L-Phenylalanine and L-Glutamate + Phenylpyruvate. L-Phenylalanine + 2-Oxoglutarate <=> Phenylpyruvate + L-Glutamate (R00694, EC 2.6.1.1). Catalysed by aspartate aminotransferase: P73_3546; aspartate aminotransferase: P73_0569.
  Links 2-Oxoglutarate + L-Tyrosine and L-Glutamate + 3-(4-Hydroxyphenyl)pyruvate. L-Tyrosine + 2-Oxoglutarate <=> 3-(4-Hydroxyphenyl)pyruvate + L-Glutamate (R00734, EC 2.6.1.1). Catalysed by aspartate aminotransferase: P73_3546; aspartate aminotransferase: P73_0569.
  2-Oxoglutarate => Succinyl-CoA. 2-Oxoglutarate + CoA + NAD+ <=> Succinyl-CoA + CO2 + NADH + H+ (R08549, EC 1.2.1.105). Catalysed by 2-oxoglutarate dehydrogenase E1 component: sucA (P73_3874); dihydrolipoyl dehydrogenase: P73_1614, P73_3879; 2-oxoglutarate dehydrogenase E2 component (dihydrolipoamide succinyltransferase): P73_3875.
  2-Oxoadipate => Glutaryl-CoA. 2-Oxoadipate + CoA + NAD+ <=> Glutaryl-CoA + CO2 + NADH + H+ (R01933, EC 1.2.1.-). Catalysed by dihydrolipoyl dehydrogenase: P73_1614, P73_3879; 2-oxoglutarate dehydrogenase E2 component (dihydrolipoamide succinyltransferase): P73_3875.
  Pyruvate => Acetyl-CoA. Pyruvate + CoA + NAD+ <=> Acetyl-CoA + CO2 + NADH + H+ (R00209, EC 1.2.1.104). Catalysed by pyruvate dehydrogenase E1 component subunit alpha: P73_1704; pyruvate dehydrogenase E1 component subunit beta: P73_1703; dihydrolipoyl dehydrogenase: P73_1614, P73_3879; pyruvate dehydrogenase E2 component (dihydrolipoyllysine-residue acetyltransferase): P73_1702.
  3-Methyl-2-oxobutanoic acid => 2-Methylpropanoyl-CoA. 3-Methyl-2-oxobutanoic acid + CoA + NAD+ <=> 2-Methylpropanoyl-CoA + CO2 + NADH + H+ (R01210, EC 1.2.1.25). Catalysed by dihydrolipoyl dehydrogenase: P73_1614, P73_3879.
  2-Oxobutanoate <=> (S)-2-Aminobutanoate. (S)-2-Aminobutanoate + 2-Oxoglutarate <=> 2-Oxobutanoate + L-Glutamate (R10991, EC 2.6.1.42). Catalysed by branched-chain amino acid aminotransferase: P73_0296.
  (S)-3-Methyl-2-oxopentanoic acid => (S)-2-Methylbutanoyl-CoA. (S)-3-Methyl-2-oxopentanoic acid + CoA + NAD+ <=> (S)-2-Methylbutanoyl-CoA + CO2 + NADH + H+ (R03171, EC 1.2.1.25). Catalysed by dihydrolipoyl dehydrogenase: P73_1614, P73_3879.
  Oxaloacetate <=> L-Aspartate. L-Aspartate + 2-Oxoglutarate <=> Oxaloacetate + L-Glutamate (R00355, EC 2.6.1.1). Catalysed by aspartate aminotransferase: P73_3546; aspartate aminotransferase: P73_0569.
  alpha-Isopropylmalate => (2R,3S)-3-Isopropylmalate. (2R,3S)-3-Isopropylmalate <=> alpha-Isopropylmalate (R10170, EC 4.2.1.33). Catalysed by 3-isopropylmalate/(R)-2-methylmalate dehydratase large subunit: P73_0062; 3-isopropylmalate/(R)-2-methylmalate dehydratase small subunit: leuD.
  (2R,3S)-3-Isopropylmalate => 4-Methyl-2-oxopentanoate. (2R,3S)-3-Isopropylmalate + NAD+ <=> 4-Methyl-2-oxopentanoate + CO2 + NADH + H+ (R10052, EC 1.1.1.85). Catalysed by 3-isopropylmalate dehydrogenase: P73_0070.
  4-Methyl-2-oxopentanoate <=> L-Leucine. L-Leucine + 2-Oxoglutarate <=> 4-Methyl-2-oxopentanoate + L-Glutamate (R01090, EC 2.6.1.42). Catalysed by branched-chain amino acid aminotransferase: P73_0296.
  4-Methyl-2-oxopentanoate => 3-Methylbutanoyl-CoA. 4-Methyl-2-oxopentanoate + CoA + NAD+ <=> 3-Methylbutanoyl-CoA + CO2 + NADH + H+ (R01651, EC 1.2.1.25). Catalysed by dihydrolipoyl dehydrogenase: P73_1614, P73_3879.
  L-Alanine <=> Pyruvate. L-Alanine + Glyoxylate <=> Pyruvate + Glycine (R00369, EC 2.6.1.44). Catalysed by alanine-glyoxylate transaminase / serine-glyoxylate transaminase / serine-pyruvate transaminase: P73_1271, P73_3957.
  2-(2'-Methylthio)ethylmalic acid <=> 3-(2'-Methylthio)ethylmalic acid (R08620, EC 4.2.1.170). Catalysed by 3-isopropylmalate/(R)-2-methylmalate dehydratase large subunit: P73_0062.
  Links 2-Oxo-5-methylthiopentanoic acid and Homomethionine. 2-Oxo-5-methylthiopentanoic acid + L-Amino acid <=> Homomethionine + 2-Oxo acid (R08622, EC 2.6.1.-). Catalysed by branched-chain amino acid aminotransferase: P73_0296.
  2-(3'-Methylthio)propylmalic acid <=> 3-(3'-Methylthio)propylmalic acid (R08624, EC 4.2.1.170). Catalysed by 3-isopropylmalate/(R)-2-methylmalate dehydratase large subunit: P73_0062.
  Links 2-Oxo-6-methylthiohexanoic acid and Dihomomethionine. 2-Oxo-6-methylthiohexanoic acid + L-Amino acid <=> Dihomomethionine + 2-Oxo acid (R08626, EC 2.6.1.-). Catalysed by branched-chain amino acid aminotransferase: P73_0296.
  2-(4'-Methylthio)butylmalic acid <=> 3-(4'-Methylthio)butylmalic acid (R08628, EC 4.2.1.170). Catalysed by 3-isopropylmalate/(R)-2-methylmalate dehydratase large subunit: P73_0062.
  2-(5'-Methylthio)pentylmalic acid <=> 3-(5'-Methylthio)pentylmalic acid (R08634, EC 4.2.1.170). Catalysed by 3-isopropylmalate/(R)-2-methylmalate dehydratase large subunit: P73_0062.
  2-(6'-Methylthio)hexylmalic acid <=> 3-(6'-Methylthio)hexylmalic acid (R08641, EC 4.2.1.170). Catalysed by 3-isopropylmalate/(R)-2-methylmalate dehydratase large subunit: P73_0062.
  2-(7'-Methylthio)heptylmalic acid <=> 3-(7'-Methylthio)heptylmalic acid (R08645, EC 4.2.1.170). Catalysed by 3-isopropylmalate/(R)-2-methylmalate dehydratase large subunit: P73_0062.

Modules complete in this genome
  Valine/isoleucine biosynthesis, pyruvate => valine / 2-oxobutanoate => isoleucine (M00019)
  Ornithine biosynthesis, glutamate => ornithine (M00028)
  Ectoine biosynthesis, aspartate => ectoine (M00033)
  Citrate cycle, first carbon oxidation, oxaloacetate => 2-oxoglutarate (M00010)
  Citrate cycle, second carbon oxidation, 2-oxoglutarate => oxaloacetate (M00011)
  Leucine biosynthesis, 2-oxoisovalerate => 2-oxoisocaproate (M00432)
  Pyruvate oxidation, pyruvate => acetyl-CoA (M00307)
